One subsystem of KBase model GCF_000284255.1, a genome-scale metabolic model of Rubrivivax gelatinosus IL144: 3 reactions and 3 genes.
The model file names no subsystems; reactions are grouped by the subsystem or pathway that their identifiers have in BiGG, VMH, KEGG or MetaCyc, so a group may be only a fragment of its pathway.

reaction | equation | compartment | EC | gene rule | PMID
UDP-N-acetylmuramate:L-alanine ligase (ADP-forming) | ATP + L-Alanine + UDP-MurNAc => ADP + Phosphate + H+ + UDP-N-acetylmuramoyl-L-alanine | cytosol | 6.3.2.8 | RGE_RS04690 | -
UDP-N-acetylmuramoyl-L-alanine:D-glutamate ligase(ADP-forming) | ATP + D-Glutamate + UDP-N-acetylmuramoyl-L-alanine => ADP + Phosphate + H+ + UDP-N-acetylmuramoyl-L-alanyl-D-glutamate | cytosol | 6.3.2.9 | RGE_RS04675 | -
glutamate racemase | L-Glutamate <=> D-Glutamate | cytosol | 5.1.1.3 | RGE_RS14065 | -

Subsystem: D-Glutamine and D-glutamate metabolism